Organism: Saccharomyces cerevisiae
Category: Metabolite Pathway / Metabolic

Description:
The biosynthesis of cardiolipin (CL) begins in the endoplasmic reticulum. Glycerone phosphate interacts with an NADPH resulting in the release of NADP and glycerol 3-phosphate. Glycerol 3-phosphate reacts with glycerol-3-phosphate O-acyltransferase resulting in the release of 1-acyl-sn-glycerol 3-phosphate (lysophosphatidic acid or LysoPA). The resulting compound reacts with an acyl-CoA via lysophosphatidate acyltransferase, resulting in the release of a phosphatidic acid (PA or 1,2-diacyl-sn-glycerol 3-phosphate). Phosphatidic acid is transported to the mitochondrial outer membrane. Once in, it gets transported into the mitochondrial inner membrane. The phosphatidic acid reacts with cytidine triphosphate through a phosphatidate cytidyltransferase resulting in the release of a CDP-diacylglycerol (CDP-DG). The resulting compound reacts with a glycerol 3-phosphate through a CDP-diacylglycerol-glycerol-3-phosphate 3-phosphatidyltransferase resulting in the release of cytidine monophosphate and phosphatidylglycerophosphate (PGP). PGP reacts with phosphatidylglycerophosphatase GEP4 resulting in the release of phosphatidylglycerol (PG). PG reacts with a CDP-DG through a cardiolipin synthase resulting in the release of CL and cytidine monophosphate. Cardiolipin remodelling begins with the removal of an acyl chain to form 1-monolysocardiolipin (1-MLCL) via the lipase Cld1p. This is followed by the enzyme Taz1p transferring an acyl chain from a phospholipid (e.g. phosphatidylcholine) to reform cardiolipin.

Reactions:
1. Hydrogen Ion + Glycerone phosphate + NADPH => NADP + Glycerol 3-phosphate
2. (2E)-Hexadecenoyl-CoA + Glycerol 3-phosphate => Coenzyme A + 1-palmitoylglycerol 3-phosphate; catalyst: Glycerol-3-phosphate O-acyltransferase (GPT2, SCT1)
3. Palmityl-CoA + 1-palmitoylglycerol 3-phosphate => Coenzyme A + PA(10:0/10:0); catalyst: oleoyl-CoA: lysophosphatidate acyltransferase (LOA1, ALE1, TGL4, SLC1, TGL5)
4. Transport: PA(10:0/10:0) [Mitochondrial Outer Membrane] => PA(10:0/10:0) [Inner Membrane]; transporter: Ups1/Mdm35p heterodimer (UPS1, MDM35)
5. Transport: PA(10:0/10:0) [Endoplasmic Reticulum] => PA(10:0/10:0) [Mitochondrial Outer Membrane]; transporter: ERMES COMPLEX (MMM1, MDM12, MDM10, MDM34)
6. Cytidine triphosphate + Hydrogen Ion + PA(10:0/10:0) => CDP-DG(10:0/10:0) + Pyrophosphate; catalyst: Phosphatidate cytidylyltransferase (CDS1, TAM41); EC 2.7.7.41
7. CDP-DG(10:0/10:0) + Glycerol 3-phosphate => Cytidine monophosphate + PGP(10:0/10:0) + Hydrogen Ion; catalyst: CDP-diacylglycerol--glycerol-3-phosphate 3-phosphatidyltransferase (PGS1); EC 2.7.8.5
8. PGP(10:0/10:0) + Water => PG(10:0/10:0) + Phosphate; catalyst: Phosphatidylglycerophosphatase GEP4, mitochondrial (GEP4); EC 3.1.3.27
9. PG(10:0/10:0) + CDP-DG(22:1(9Z)/30:0) => Cytidine monophosphate + CL(10:0/10:0/22:1(9Z)/30:0) + Hydrogen Ion; catalyst: Cardiolipin synthase (CMP-forming) (CRD1); EC 2.7.8.41
10. CL(10:0/10:0/22:1(9Z)/30:0) => CL(10:0/10:0/22:1(9Z)/30:0) (the change is not specified)
11. CL(10:0/10:0/22:1(9Z)/30:0) => 1-MLCL(0:0/16:0/16:0/16:0); catalyst: lipase Cldp1 (CENPK1137D_3078)
12. 1-MLCL(0:0/16:0/16:0/16:0) => 2-MLCL(16:0/16:0/16:0/0:0)
13. 2-MLCL(16:0/16:0/16:0/0:0) => 2-MLCL(16:0/16:0/16:0/0:0) (the change is not specified)
14. 2-MLCL(16:0/16:0/16:0/0:0) => CL(10:0/10:0/22:1(9Z)/30:0); catalyst: transacylase Taz1p (CENPK1137D_1833)

Proteins:
Glycerol-3-phosphate O-acyltransferase 2 (GPT2, P36148); Glycerol-3-phosphate O-acyltransferase 1 (SCT1, P32784); acyl-CoA:lyso-phospholipid acyltransferase (ALE1, Q08548); Probable 1-acyl-sn-glycerol-3-phosphate acyltransferase (SLC1, P33333); Lipase 4 (TGL4, P36165); Lysophosphatidic acid:oleoyl-CoA acyltransferase 1 (LOA1, Q06508); Lipase 5 (TGL5, Q12043); CDP-diacylglycerol--glycerol-3-phosphate 3-phosphatidyltransferase (PGS1, P25578); Phosphatidate cytidylyltransferase, mitochondrial (TAM41, P53230); Phosphatidylglycerophosphatase GEP4, mitochondrial (GEP4, P38812); Protein UPS1, mitochondrial (UPS1, Q05776); Mitochondrial distribution and morphology protein 34 (MDM34, P53083); Phosphatidate cytidylyltransferase (CDS1, P38221); Mitochondrial distribution and morphology protein 35 (MDM35, O60200); Maintenance of mitochondrial morphology protein 1 (MMM1, P41800); Mitochondrial distribution and morphology protein 10 (MDM10, P18409); Mitochondrial distribution and morphology protein 12 (MDM12, Q92328); Cardiolipin synthase (CMP-forming) (CRD1, Q07560); lipase Cldp1 (CENPK1137D_3078, N1P9W4); transacylase Taz1p (CENPK1137D_1833, N1NWI7)

Metabolites:
(2E)-Hexadecenoyl-CoA; 1-MLCL(0:0/16:0/16:0/16:0); 1-palmitoylglycerol 3-phosphate; 2-MLCL(16:0/16:0/16:0/0:0); CDP-DG(10:0/10:0); CDP-DG(22:1(9Z)/30:0); CL(10:0/10:0/22:1(9Z)/30:0); Coenzyme A; Cytidine monophosphate; Cytidine triphosphate; Glycerol 3-phosphate; Glycerone phosphate; Hydrogen Ion; NADP; NADPH; PA(10:0/10:0); PG(10:0/10:0); PGP(10:0/10:0); Palmityl-CoA; Phosphate; Pyrophosphate; Water

References:
PMID 8196651, PMID 7961476, PMID 15210723, PMID 7476212, PMID 8789261, PMID 9169874, PMID 11544256, PMID 8196765, PMID 24374639, PMID 7608137, PMID 1332308, PMID 8972579, PMID 8203164

Pathway: Cardiolipin Biosynthesis CL(10:0/10:0/22:1(9Z)/30:0) (SMP0002895, PW003693)